One subsystem of AGORA2 Enterococcus faecalis SF370, a genome-scale metabolic model of Enterococcus faecalis SF370, version 2.01: 22 reactions and 15 genes.

1. 4-amino-4-deoxychorismate synthase, EC 2.6.1.85
   chorismate + L-glutamine => 4-amino-4-deoxychorismate + L-glutamate  (cytosol)

2. 4-aminobenzoate synthase, EC 4.1.3.38
   4-amino-4-deoxychorismate => 4-Aminobenzoate + H+ + Pyruvate  (cytosol)

3. dihydropteroate synthase, EC 2.5.1.15
   2-Amino-4-hydroxy-6-hydroxymethyl-7,8-dihydropteridine + 4-Aminobenzoate => Dihydropteroate + H2O  (cytosol)
   Genes: UM3_RS19450

4. dihydrofolate synthase, EC 6.3.2.12
   ATP + Dihydropteroate + L-glutamate => ADP + 7,8-Dihydrofolate + H+ + phosphate  (cytosol)
   Genes: 1158655.3.2717_11_19.peg

5. dihydrofolate reductase, EC 1.5.1.3
   7,8-Dihydrofolate + NADP+ <=> Folate + NADPH  (cytosol)
   Genes: UM3_RS12090

6. Dihydrofolate Reductase, EC 1.5.1.3
   7,8-Dihydrofolate + H+ + NADPH <=> NADP+ + 5,6,7,8-Tetrahydrofolate  (cytosol)
   Genes: 1158655.3.1555_12.peg or 1158655.3.320_12.peg

7. TetrahydrofolateL-glutamate gamma-ligase (ADP-forming), EC 6.3.2.17
   ATP + L-glutamate + 5,6,7,8-Tetrahydrofolate => ADP + H+ + phosphate + Tetrahydrofolyl-[Glu](2)  (cytosol)
   Genes: 1158655.3.2717_11_19.peg

8. Formate-Tetrahydrofolate Ligase, EC 6.3.2.17
   ATP + Formate + 5,6,7,8-Tetrahydrofolate => 10-Formyltetrahydrofolate + ADP + phosphate  (cytosol)
   Genes: UM3_RS12790

9. Folylpolyglutamate Synthetase (10Fthf), EC 6.3.2.17
   10-Formyltetrahydrofolate + ATP + 4 L-glutamate => 10-formyltetrahydrofolate-[Glu](5) + ADP + 3 H2O + H+ + phosphate  (cytosol)
   Genes: UM3_RS17995 and UM3_RS17995

10. Methenyltetrahydrofolate Cyclohydrolase, EC 3.5.4.9
   H2O + 5,10-Methenyltetrahydrofolate <=> 10-Formyltetrahydrofolate + H+  (cytosol)
   Genes: UM3_RS12790 or (UM3_RS09070 and UM3_RS09070)

11. dihydropteroate synthase, EC 2.5.1.15
   2-Amino-4-hydroxy-6-hydroxymethyl-7,8-dihydropteridine diphosphate + 4-Aminobenzoate => Dihydropteroate + Diphosphate  (cytosol)
   Genes: 1158655.3.3006.peg

12. alkaline phosphatase (Dihydroneopterin), EC 3.1.3.1
   7,8-dihydroneopterin 3-triphosphate(4-) + 3 H2O => Dihydroneopterin + 2 H+ + 3 phosphate  (cytosol)
   Genes: UM3_RS18115

13. dihydroneopterin aldolase, EC 4.1.2.25
   Dihydroneopterin => 2-Amino-4-hydroxy-6-hydroxymethyl-7,8-dihydropteridine + glycolaldehyde  (cytosol)
   Genes: 1158655.3.3010_7.peg

14. 2-amino-4-hydroxy-6-hydroxymethyldihydropteridine diphosphokinase, EC 2.7.6.3
   2-Amino-4-hydroxy-6-hydroxymethyl-7,8-dihydropteridine + ATP => 2-Amino-4-hydroxy-6-hydroxymethyl-7,8-dihydropteridine diphosphate + AMP + H+  (cytosol)
   Genes: 1158655.3.3009.peg

15. Meso-diaminopimelate D-dehydrogenase, EC 1.4.1.16
   meso-2,6-Diaminoheptanedioate + H2O + NADP+ <=> H+ + L-2-Amino-6-oxopimelate + NADPH + Ammonium  (cytosol)
   Genes: 1158655.3.1487.peg

16. 5-Formethyltetrahydrofolate Cyclo-Ligase, EC 6.3.3.2
   5-formyltetrahydrofolate(2-) + ATP => ADP + 5,10-Methenyltetrahydrofolate + phosphate  (cytosol)
   Genes: UM3_RS17610

17. Methylenetetrahydrofolate Dehydrogenase (NADP), EC 1.5.1.5
   5,10-Methylenetetrahydrofolate + NADP+ <=> 5,10-Methenyltetrahydrofolate + NADPH  (cytosol)
   Genes: UM3_RS09070 and UM3_RS09070

18. methylenetetrahydrofolate reductase NADPH2, EC 1.5.1.20
   5-Methyltetrahydrofolate + NADP+ <=> 2 H+ + 5,10-Methylenetetrahydrofolate + NADPH  (cytosol)

19. GTP 7, 8-8, 9-Dihydrolase, EC 3.5.4.16
   GTP + H2O => Formamidopyrimidine nucleoside triphosphate  (cytosol)
   Genes: UM3_RS19460

20. Formamidopyrimidine Nucleoside Triphosphate 7, 8-8, 9-Dihydrolase, EC 3.5.4.16
   Formamidopyrimidine nucleoside triphosphate + H2O => 2,5-Diaminopyrimidine nucleoside triphosphate + Formate + H+  (cytosol)
   Genes: UM3_RS19460

21. GTP 7, 8-8, 9-Dihydrolase, EC 3.5.4.16
   2,5-Diaminopyrimidine nucleoside triphosphate => 2,5-Diamino-6-(5-triphosphoryl-3,4-trihydroxy-2-oxopentyl)- amino-4-oxopyrimidine  (cytosol)
   Genes: UM3_RS19460

22. 2-Amino-4-Hydroxy-6- (Erythro-1, 2, 3-Trihydroxypropyl) Dihydropteridine Triphosphate 7, 8-8, 9-Dihydrolase, EC 3.5.4.16
   7,8-dihydroneopterin 3-triphosphate(4-) + H2O => 2,5-Diamino-6-(5-triphosphoryl-3,4-trihydroxy-2-oxopentyl)- amino-4-oxopyrimidine  (cytosol)
   Genes: UM3_RS19460

Subsystem: Folate metabolism